AGORA2 Escherichia coli P0304777 11: Tyrosine metabolism
Organism: Escherichia coli P0304777 11
16 reactions and 16 genes.

1. 3-Hydroxyphenylacetate,NADH:oxygen oxidoreductase (3-hydroxylating), EC 1.14.13.3
   3-Hydroxyphenylacetate + H+ + NADH + O2 → (3,4-dihydroxyphenyl)acetate + H2O + NAD+  (cytosol)
   Genes: ECP030477711_RS25620
   MetaNetX MNXR15304

2. 3,4-dihydroxyphenylacetate 2,3-dioxygenase, EC 1.13.11.15
   (3,4-dihydroxyphenyl)acetate + O2 → 5-Carboxymethyl-2-hydroxymuconate semialdehyde + H+  (cytosol)
   Genes: ECP030477711_RS25650
   MetaNetX MNXR56777

3. 4 carboxy 2 hydroxymuconate 6 semialdehyde dehydrogenase, EC 1.1.1.312
   5-Carboxymethyl-2-hydroxymuconate semialdehyde + H2O + NAD+ → 5-Carboxymethyl-2-hydroxymuconate + 2 H+ + NADH  (cytosol)
   Genes: ECP030477711_RS25655
   MetaNetX MNXR56603

4. 5 carboxymethyl 2 hydroxymuconate delta isomerase, EC 5.3.3.10
   5-Carboxymethyl-2-hydroxymuconate ⇌ 5-Carboxy-2-oxohept-3-enedioate  (cytosol)
   Genes: ECP030477711_RS25645
   MetaNetX MNXR81415

5. 5 carboxy 2 oxohept 3 enedioate decarboxylation, EC 4.1.1.68
   5-Carboxy-2-oxohept-3-enedioate + H+ → 2-Hydroxyhepta-2-4-dienedioate + CO2  (cytosol)
   Genes: ECP030477711_RS25660
   MetaNetX MNXR85217

6. 2-hydroxyhepta-2,4-diene-1,7-dioate isomerase, EC 4.1.1.68
   2-Hydroxyhepta-2-4-dienedioate ⇌ 2-Oxohept-3-ene-1,7-dioate  (cytosol)
   Genes: ECP030477711_RS25660
   MetaNetX MNXR85184

7. 2-oxo-hept-3-ene-1,7-dioate hydratase, EC 4.2.1.-
   2-Oxohept-3-ene-1,7-dioate + H2O → 2,4-Dihydroxyhept-2-enedioate  (cytosol)
   Genes: ECP030477711_RS25640
   MetaNetX MNXR83522

8. 2,4-dihydroxyhept-2-ene-1,7-dioic acid aldolase, EC 4.1.2.52
   2,4-Dihydroxyhept-2-enedioate → Pyruvate + Succinic semialdehyde  (cytosol)
   Genes: ECP030477711_RS25635
   MetaNetX MNXR59271

9. 4-hydroxyphenylacetate,nadh[c]:oxygen oxidoreductase (3-hydroxylating), EC 1.14.13.3
   4-hydroxyphenylacetate + H+ + NADH + O2 → (3,4-dihydroxyphenyl)acetate + H2O + NAD+  (cytosol)
   Genes: ECP030477711_RS25620
   MetaNetX MNXR72011

10. Arogenate dehydrogenase (NAD+), EC 1.3.1.43
   L-Arogenate + NAD+ ⇌ CO2 + NADH + L-tyrosine  (cytosol)
   Genes: 1116172.3.3127_10_23.peg
   MetaNetX MNXR7251

11. 2-iminoacetate synthase
   S-Adenosyl-L-methionine + NADPH + L-tyrosine ⇌ 5-Deoxyadenosine + H+ + Iminoglycine + L-methionine + NADP+ + p-Cresol  (cytosol)
   Genes: 1116172.3.4668.peg

12. Tyrosine Transaminase, EC 2.6.1.1, 2.6.1.5, 2.6.1.57, 2.6.1.9
   2-Oxoglutarate + L-tyrosine ⇌ 3-(4-hydroxyphenyl)pyruvate + L-glutamate  (cytosol)
   Genes: 1116172.3.1348_21.peg or 1116172.3.2491_20.peg or 1116172.3.4748_16.peg or 1116172.3.5068_21.peg
   KEGG R00734; MetaNetX MNXR105000

13. 4-Hydroxyphenylpyruvate:Oxygen Oxidoreductase, EC 1.13.11.27
   3-(4-hydroxyphenyl)pyruvate + O2 → CO2 + homogentisate  (cytosol)
   Genes: ECP030477711_RS24720
   Rhea 16192; KEGG R02521; MetaNetX MNXR94843

14. prephenate dehydrogenase, EC 1.3.1.12
   NAD+ + Prephenate → 3-(4-hydroxyphenyl)pyruvate + CO2 + NADH  (cytosol)
   Genes: 1116172.3.3127_10_23.peg
   MetaNetX MNXR4402

15. PrephenateNADP+ oxidoreductase(decarboxylating), EC 1.3.1.13
   NADP+ + Prephenate → 3-(4-hydroxyphenyl)pyruvate + CO2 + NADPH  (cytosol)
   Genes: ECP030477711_RS15765
   MetaNetX MNXR4403

16. Tyramine:Oxygen Oxidoreductase (Deaminating) (Flavin-Containing) (Cytosol), EC 1.4.3.21, 1.4.3.4, 1.4.9.2, 1.4.99.4
   H2O + O2 + Tyramine → (4-hydroxyphenyl)acetaldehyde + Hydrogen peroxide + Ammonium  (cytosol)
   Genes: ECP030477711_RS09235
   KEGG R02382; MetaNetX MNXR104996